Transport, Inner Membrane in Lactobacillus ingluviei str Autruche 4
Subsystem of EMBL GEMs Lactobacillus ingluviei str Autruche 4, a genome-scale metabolic model of Lactobacillus ingluviei str Autruche 4. It holds 65 reactions and 24 genes.
The model file names no subsystems; reactions are grouped by the subsystem or pathway that their identifiers have in BiGG, VMH, KEGG or MetaCyc, so a group may be only a fragment of its pathway.

1. 1,2 diacylglycerol transport via flipping (periplasm to cytoplasm, n-C12:0)
   1,2-Diacyl-sn-glycerol (didodecanoyl, n-C12:0) [periplasm] → 1,2-Diacyl-sn-glycerol (didodecanoyl, n-C12:0) [cytosol]

2. 1,2 diacylglycerol transport via flipping (periplasm to cytoplasm, n-C14:0)
   1,2-Diacyl-sn-glycerol (ditetradecanoyl, n-C14:0) [periplasm] → 1,2-Diacyl-sn-glycerol (ditetradecanoyl, n-C14:0) [cytosol]

3. 1,2 diacylglycerol transport via flipping (periplasm to cytoplasm, n-C14:1)
   1,2-Diacyl-sn-glycerol (ditetradec-7-enoyl, n-C14:1) [periplasm] → 1,2-Diacyl-sn-glycerol (ditetradec-7-enoyl, n-C14:1) [cytosol]

4. 1,2 diacylglycerol transport via flipping (periplasm to cytoplasm, n-C16:1)
   1,2-Diacyl-sn-glycerol (dihexadec-9-enoyl, n-C16:1) [periplasm] → 1,2-Diacyl-sn-glycerol (dihexadec-9-enoyl, n-C16:1) [cytosol]

5. 1,2 diacylglycerol transport via flipping (periplasm to cytoplasm, n-C18:0)
   1,2-Diacyl-sn-glycerol (dioctadecanoyl, n-C18:0) [periplasm] → 1,2-Diacyl-sn-glycerol (dioctadecanoyl, n-C18:0) [cytosol]

6. 1,2 diacylglycerol transport via flipping (periplasm to cytoplasm, n-C18:1)
   1,2-Diacyl-sn-glycerol (dioctadec-11-enoyl, n-C18:1) [periplasm] → 1,2-Diacyl-sn-glycerol (dioctadec-11-enoyl, n-C18:1) [cytosol]

7. (R)-Propane-1,2-diol facilitated transport (periplasm)
   (R)-Propane-1,2-diol [periplasm] ⇌ (R)-Propane-1,2-diol [cytosol]

8. 2-Acyl-sn-glycero-3-phosphoethanolamine (n-C12:0) transporter via facilitated diffusion (periplasm)
   2-Acyl-sn-glycero-3-phosphoethanolamine (n-C12:0) [periplasm] → 2-Acyl-sn-glycero-3-phosphoethanolamine (n-C12:0) [cytosol]

9. 2-Acyl-sn-glycero-3-phosphoethanolamine (n-C14:1) transporter via facilitated diffusion (periplasm)
   2-Acyl-sn-glycero-3-phosphoethanolamine (n-C14:1) [periplasm] → 2-Acyl-sn-glycero-3-phosphoethanolamine (n-C14:1) [cytosol]

10. 2-Acyl-sn-glycero-3-phosphoethanolamine (n-C16:0) transporter via facilitated diffusion (periplasm)
   2-Acyl-sn-glycero-3-phosphoethanolamine (n-C16:0) [periplasm] → 2-Acyl-sn-glycero-3-phosphoethanolamine (n-C16:0) [cytosol]

11. 2-Acyl-sn-glycero-3-phosphoethanolamine (n-C18:0) transporter via facilitated diffusion (periplasm)
   2-Acyl-sn-glycero-3-phosphoethanolamine (n-C18:0) [periplasm] → 2-Acyl-sn-glycero-3-phosphoethanolamine (n-C18:0) [cytosol]

12. 2-Acyl-sn-glycero-3-phosphoethanolamine (n-C18:1) transporter via facilitated diffusion (periplasm)
   2-Acyl-sn-glycero-3-phosphoethanolamine (n-C18:1) [periplasm] → 2-Acyl-sn-glycero-3-phosphoethanolamine (n-C18:1) [cytosol]

13. 2-Acyl-sn-glycero-3-phosphoglycerol (n-C14:1) transporter via facilitated diffusion (periplasm)
   2-Acyl-sn-glycero-3-phosphoglycerol (n-C14:1) [periplasm] → 2-Acyl-sn-glycero-3-phosphoglycerol (n-C14:1) [cytosol]

14. 2-Acyl-sn-glycero-3-phosphoglycerol (n-C16:0) transporter via facilitated diffusion (periplasm)
   2-Acyl-sn-glycero-3-phosphoglycerol (n-C16:0) [periplasm] → 2-Acyl-sn-glycero-3-phosphoglycerol (n-C16:0) [cytosol]

15. D Glycerate 2 phosphate phosphate antiporter periplasm
   Phosphate [cytosol] + D-Glycerate 2-phosphate [periplasm] → D-Glycerate 2-phosphate [cytosol] + Phosphate [periplasm]
   Genes: WP_019206360.1

16. 3 Phospho D glycerate phosphate antiporter periplasm
   Phosphate [cytosol] + 3-Phospho-D-glycerate [periplasm] → 3-Phospho-D-glycerate [cytosol] + Phosphate [periplasm]
   Genes: WP_019206360.1

17. 2-oxoglutarate reversible transport via symport (periplasm)
   2-Oxoglutarate [periplasm] + H+ [periplasm] ⇌ 2-Oxoglutarate [cytosol] + H+ [cytosol]
   Genes: WP_019206550.1

18. L-alanine transport in via proton symport (periplasm)
   L-Alanine [periplasm] + H+ [periplasm] → L-Alanine [cytosol] + H+ [cytosol]
   Genes: WP_019205513.1

19. L-arginine transport via ABC system (periplasm), EC 3.6.3.21
   ATP [cytosol] + H2O [cytosol] + L-Arginine [periplasm] → ADP [cytosol] + L-Arginine [cytosol] + H+ [cytosol] + Phosphate [cytosol]
   Genes: WP_019205240.1 and WP_019206380.1

20. L-aspartate transport in via proton symport (periplasm)
   L-Aspartate [periplasm] + H+ [periplasm] → L-Aspartate [cytosol] + H+ [cytosol]
   Genes: WP_019206310.1

21. Beta-alanine transport in via proton symport (periplasm)
   Beta-Alanine [periplasm] + H+ [periplasm] → Beta-Alanine [cytosol] + H+ [cytosol]
   Genes: WP_019205513.1

22. Benzyl alcohol transport in via proton symport (periplasm)
   H+ [periplasm] + Benzyl alcohol [periplasm] → H+ [cytosol] + Benzyl alcohol [cytosol]

23. Calcium transport via ABC system (periplasm), EC 3.6.3.8
   ATP [cytosol] + H2O [cytosol] + Calcium [periplasm] → ADP [cytosol] + Calcium [cytosol] + H+ [cytosol] + Phosphate [cytosol]
   Genes: WP_019205795.1

24. Catechol transport via diffusion   periplasm
   Catechol [periplasm] ⇌ Catechol [cytosol]

25. D-alanine transport in via proton symport (periplasm)
   D-Alanine [periplasm] + H+ [periplasm] → D-Alanine [cytosol] + H+ [cytosol]
   Genes: WP_019205513.1

26. Deoxy D ribose transport via proton symport periplasm
   H+ [periplasm] + Deoxyribose [periplasm] ⇌ H+ [cytosol] + Deoxyribose [cytosol]
   Genes: WP_019206577.1

27. D-serine transport in via proton symport (periplasm)
   H+ [periplasm] + D-Serine [periplasm] → H+ [cytosol] + D-Serine [cytosol]
   Genes: WP_019205513.1

28. Iron (III) transport via ABC system (GTP) (periplasm)
   GTP [cytosol] + H2O [cytosol] + Fe3+ [periplasm] → Fe3+ [cytosol] + GDP [cytosol] + H+ [cytosol] + Phosphate [cytosol]
   Genes: WP_019206389.1

29. 4-aminobutyrate/glutamate antiport (periplasm)
   4-Aminobutanoate [cytosol] + L-Glutamate [periplasm] ⇌ L-Glutamate [cytosol] + 4-Aminobutanoate [periplasm]
   Genes: WP_019206178.1

30. L-glutamate transport via proton symport, reversible (periplasm)
   L-Glutamate [periplasm] + H+ [periplasm] ⇌ L-Glutamate [cytosol] + H+ [cytosol]
   Genes: WP_019206310.1

31. Glycerol-3-phosphate : phosphate antiporter (periplasm)
   Phosphate [cytosol] + Glycerol 3-phosphate [periplasm] → Glycerol 3-phosphate [cytosol] + Phosphate [periplasm]
   Genes: WP_019206360.1

32. Glycine transport in via proton symport (periplasm)
   Glycine [periplasm] + H+ [periplasm] → Glycine [cytosol] + H+ [cytosol]
   Genes: WP_019205513.1

33. H2O transport via diffusion (periplasm)
   H2O [periplasm] ⇌ H2O [cytosol]
   Genes: none (spontaneous)

34. L-histidine transport via ABC system (periplasm), EC 3.6.3.21
   ATP [cytosol] + H2O [cytosol] + L-Histidine [periplasm] → ADP [cytosol] + H+ [cytosol] + L-Histidine [cytosol] + Phosphate [cytosol]
   Genes: WP_019205240.1 and WP_019206380.1

35. L-histidine reversible transport via proton symport (periplasm)
   H+ [periplasm] + L-Histidine [periplasm] ⇌ H+ [cytosol] + L-Histidine [cytosol]

36. L-lysine transport via ABC system (periplasm), EC 3.6.3.21
   ATP [cytosol] + H2O [cytosol] + L-Lysine [periplasm] → ADP [cytosol] + H+ [cytosol] + L-Lysine [cytosol] + Phosphate [cytosol]
   Genes: WP_019205240.1 and WP_019206380.1

37. L-lysine transport in via proton symport (periplasm)
   H+ [periplasm] + L-Lysine [periplasm] → H+ [cytosol] + L-Lysine [cytosol]
   Genes: WP_019206797.1

38. Phosphatidate transport via ABC system (n-C12:0, periplasm)
   ATP [cytosol] + H2O [cytosol] + 1,2-didodecanoyl-sn-glycerol 3-phosphate [cytosol] → ADP [cytosol] + H+ [cytosol] + Phosphate [cytosol] + 1,2-didodecanoyl-sn-glycerol 3-phosphate [periplasm]
   Genes: WP_019205272.1 or WP_019205273.1

39. Phosphatidate transport via ABC system (n-C14:0, periplasm)
   ATP [cytosol] + H2O [cytosol] + 1,2-ditetradecanoyl-sn-glycerol 3-phosphate [cytosol] → ADP [cytosol] + H+ [cytosol] + Phosphate [cytosol] + 1,2-ditetradecanoyl-sn-glycerol 3-phosphate [periplasm]
   Genes: WP_019205272.1 or WP_019205273.1

40. Phosphatidate transport via ABC system (n-C14:1, periplasm)
   ATP [cytosol] + H2O [cytosol] + 1,2-ditetradec-7-enoyl-sn-glycerol 3-phosphate [cytosol] → ADP [cytosol] + H+ [cytosol] + Phosphate [cytosol] + 1,2-ditetradec-7-enoyl-sn-glycerol 3-phosphate [periplasm]
   Genes: WP_019205272.1 or WP_019205273.1

41. Phosphatidate transport via ABC system (n-C16:0, periplasm)
   ATP [cytosol] + H2O [cytosol] + 1,2-dihexadecanoyl-sn-glycerol 3-phosphate [cytosol] → ADP [cytosol] + H+ [cytosol] + Phosphate [cytosol] + 1,2-dihexadecanoyl-sn-glycerol 3-phosphate [periplasm]
   Genes: WP_019205272.1 or WP_019205273.1

42. Phosphatidate transport via ABC system (n-C16:1, periplasm)
   ATP [cytosol] + H2O [cytosol] + 1,2-dihexadec-9-enoyl-sn-glycerol 3-phosphate [cytosol] → ADP [cytosol] + H+ [cytosol] + Phosphate [cytosol] + 1,2-dihexadec-9-enoyl-sn-glycerol 3-phosphate [periplasm]
   Genes: WP_019205272.1 or WP_019205273.1

43. Phosphatidate transport via ABC system (n-C18:0, periplasm)
   ATP [cytosol] + H2O [cytosol] + 1,2-dioctadecanoyl-sn-glycerol 3-phosphate [cytosol] → ADP [cytosol] + H+ [cytosol] + Phosphate [cytosol] + 1,2-dioctadecanoyl-sn-glycerol 3-phosphate [periplasm]
   Genes: WP_019205272.1 or WP_019205273.1

44. Phosphatidate transport via ABC system (n-C18:1, periplasm)
   ATP [cytosol] + H2O [cytosol] + 1,2-dioctadec-11-enoyl-sn-glycerol 3-phosphate [cytosol] → ADP [cytosol] + H+ [cytosol] + Phosphate [cytosol] + 1,2-dioctadec-11-enoyl-sn-glycerol 3-phosphate [periplasm]
   Genes: WP_019205272.1 or WP_019205273.1

45. Phosphatidylethanolamine transport via ABC system (n-C12:0, periplasm)
   ATP [cytosol] + H2O [cytosol] + Phosphatidylethanolamine (didodecanoyl, n-C12:0) [cytosol] → ADP [cytosol] + H+ [cytosol] + Phosphate [cytosol] + Phosphatidylethanolamine (didodecanoyl, n-C12:0) [periplasm]
   Genes: WP_019205272.1 or WP_019205273.1

46. Phosphatidylethanolamine transport via ABC system (n-C14:1, periplasm)
   ATP [cytosol] + H2O [cytosol] + Phosphatidylethanolamine (ditetradec-7-enoyl, n-C14:1) [cytosol] → ADP [cytosol] + H+ [cytosol] + Phosphate [cytosol] + Phosphatidylethanolamine (ditetradec-7-enoyl, n-C14:1) [periplasm]
   Genes: WP_019205272.1 or WP_019205273.1

47. Phosphatidylethanolamine transport via ABC system (n-C16:0, periplasm)
   ATP [cytosol] + H2O [cytosol] + Phosphatidylethanolamine (dihexadecanoyl, n-C16:0) [cytosol] → ADP [cytosol] + H+ [cytosol] + Phosphate [cytosol] + Phosphatidylethanolamine (dihexadecanoyl, n-C16:0) [periplasm]
   Genes: WP_019205272.1 or WP_019205273.1

48. Phosphatidylethanolamine transport via ABC system (n-C18:0, periplasm)
   ATP [cytosol] + H2O [cytosol] + Phosphatidylethanolamine (dioctadecanoyl, n-C18:0) [cytosol] → ADP [cytosol] + H+ [cytosol] + Phosphate [cytosol] + Phosphatidylethanolamine (dioctadecanoyl, n-C18:0) [periplasm]
   Genes: WP_019205272.1 or WP_019205273.1

49. Phosphatidylethanolamine transport via ABC system (n-C18:1, periplasm)
   ATP [cytosol] + H2O [cytosol] + Phosphatidylethanolamine (dioctadec-11-enoyl, n-C18:1) [cytosol] → ADP [cytosol] + H+ [cytosol] + Phosphate [cytosol] + Phosphatidylethanolamine (dioctadec-11-enoyl, n-C18:1) [periplasm]
   Genes: WP_019205272.1 or WP_019205273.1

50. Phosphoenolpyruvate phosphate antiporter periplasm
   Phosphate [cytosol] + Phosphoenolpyruvate [periplasm] → Phosphoenolpyruvate [cytosol] + Phosphate [periplasm]
   Genes: WP_019206360.1

51. Phosphatidylglycerol transport via ABC system (n-C14:1, periplasm)
   ATP [cytosol] + H2O [cytosol] + Phosphatidylglycerol (ditetradec-7-enoyl, n-C14:1) [cytosol] → ADP [cytosol] + H+ [cytosol] + Phosphate [cytosol] + Phosphatidylglycerol (ditetradec-7-enoyl, n-C14:1) [periplasm]
   Genes: WP_019205272.1 or WP_019205273.1

52. Phosphatidylglycerol transport via ABC system (n-C16:0, periplasm)
   ATP [cytosol] + H2O [cytosol] + Phosphatidylglycerol (dihexadecanoyl, n-C16:0) [cytosol] → ADP [cytosol] + H+ [cytosol] + Phosphate [cytosol] + Phosphatidylglycerol (dihexadecanoyl, n-C16:0) [periplasm]
   Genes: WP_019205272.1 or WP_019205273.1

53. Shikimate transport in via proton symport (periplasm)
   H+ [periplasm] + Shikimate [periplasm] → H+ [cytosol] + Shikimate [cytosol]
   Genes: WP_019206963.1

54. L-arabinose transport via proton symport (periplasm)
   L-Arabinose [periplasm] + H+ [periplasm] ⇌ L-Arabinose [cytosol] + H+ [cytosol]

55. L-arabinose transport via proton antiport (periplasm)
   L-Arabinose [cytosol] + H+ [periplasm] → H+ [cytosol] + L-Arabinose [periplasm]
   Genes: WP_019206739.1

56. L-cysteine export via ABC system (cytoplasm to periplasm), EC 3.6.3.21
   ATP [cytosol] + L-Cysteine [cytosol] + H2O [cytosol] → ADP [cytosol] + H+ [cytosol] + Phosphate [cytosol] + L-Cysteine [periplasm]
   Genes: WP_019205607.1 and WP_019205608.1

57. L-cysteine uptake via ABC system (periplasm), EC 3.6.3.21
   ATP [cytosol] + H2O [cytosol] + L-Cysteine [periplasm] → ADP [cytosol] + L-Cysteine [cytosol] + H+ [cytosol] + Phosphate [cytosol]
   Genes: WP_019206298.1 and WP_019206300.1 and WP_019206892.1

58. D-arabinose transport via ABC system (periplasm)
   ATP [cytosol] + H2O [cytosol] + D Arabinose [periplasm] → ADP [cytosol] + H+ [cytosol] + Phosphate [cytosol] + D Arabinose [cytosol]

59. D-arabinose transport via proton antiport (periplasm)
   H+ [periplasm] + D Arabinose [cytosol] → H+ [cytosol] + D Arabinose [periplasm]
   Genes: WP_019205970.1 or WP_019206739.1

60. Glutathione export via ABC system (cytoplasm to periplasm)
   ATP [cytosol] + Reduced glutathione [cytosol] + H2O [cytosol] → ADP [cytosol] + H+ [cytosol] + Phosphate [cytosol] + Reduced glutathione [periplasm]
   Genes: WP_019205607.1 and WP_019205608.1

61. Reduced glutathione via ABC system (periplasm)
   ATP [cytosol] + H2O [cytosol] + Reduced glutathione [periplasm] → ADP [cytosol] + Reduced glutathione [cytosol] + H+ [cytosol] + Phosphate [cytosol]

62. Lactose transport via proton aniport (periplasm)
   Lactose [cytosol] + H+ [periplasm] → H+ [cytosol] + Lactose [periplasm]
   Genes: WP_019206739.1

63. Lactose transport via proton symport (periplasm)
   H+ [periplasm] + Lactose [periplasm] ⇌ H+ [cytosol] + Lactose [cytosol]
   Genes: WP_019206567.1

64. Melibiose transport in via symport (periplasm)
   H+ [periplasm] + Melibiose [periplasm] → H+ [cytosol] + Melibiose [cytosol]
   Genes: WP_019206308.1 or WP_019206564.1

65. Melibiose transport in via antiport (periplasm)
   Melibiose [cytosol] + H+ [periplasm] → H+ [cytosol] + Melibiose [periplasm]
   Genes: WP_019206739.1